One subsystem of 1247414.3 (emmamglass/PATHGENN), a genome-scale metabolic model of Neisseria gonorrhoeae NG-k51.05: 5 reactions and 16 genes.
The model file names no subsystems; reactions are grouped by the subsystem or pathway that their identifiers have in BiGG, VMH, KEGG or MetaCyc, so a group may be only a fragment of its pathway.
The model names genes by KEGG entries, such as sali:L593_11230. These are probably homologs, not this organism's own genes.

1. Hydrogen selenide:NADP+ oxidoreductase, EC 1.8.1.-, 1.8.1.9
   Selenite + 3 NADPH + 4 H+ <-> Selenide + 3 H2O + 3 NADP  (cytosol)
   Genes: sali:L593_11230 or git:C6V83_10585 or ipo:Ilyop_2474 or myv:G155_13275 or ngo:NGO0580

2. methaneselenol:NADP+ oxidoreductase, EC 1.8.1.9
   Methylselenic acid + 2 NADPH + 3 H+ <-> Methaneselenol + 2 H2O + 2 NADP  (cytosol)
   Genes: sali:L593_11230 or git:C6V83_10585 or ipo:Ilyop_2474 or myv:G155_13275 or ngo:NGO0580

3. ATP:selenate adenylyltransferase, EC 2.7.7.4
   Selenate + ATP <-> Adenylylselenate + PPi  (cytosol)
   Genes: sen:SACE_1473 or taz:TREAZ_1731 or rpa:RPA0753 or brk:CWS35_01960 or pmob:HG718_01310 or mee:DA075_27050 or ngk:NGK_1004 or maqu:Maq22A_c18930 or sno:Snov_3279

4. Selenocystathionine L-homocysteine-lyase (deaminating), EC 4.4.1.8
   Selenocystathionine + H2O <-> Selenohomocysteine + NH3 + Pyruvate  (cytosol)
   Genes: ngk:NGK_0546

5. 5-methyltetrahydropteroyltri-L-glutamate:L-selenohomocysteine Se-methyltransferase, EC 2.1.1.13, 2.1.1.14
   5-Methyltetrahydropteroyltri-L-glutamate + Selenohomocysteine <-> Selenomethionine + Tetrahydropteroyltri-L-glutamate  (cytosol)
   Genes: ngo:NGO0928

Subsystem: Selenocompound metabolism